A KEGG organism pathway
Organism: Enterobacter cloacae subsp. cloacae ATCC 13047 (Prokaryotes > Bacteria > Enterobacteria > Enterobacter)
The steps and any description are KEGG's general ones. This genome's genes are matched to them by orthology.

Reactions:
- L-Aspartate => 4-Phospho-L-aspartate. ATP + L-Aspartate <=> ADP + 4-Phospho-L-aspartate (R00480, EC 2.7.2.4). Catalysed by aspartate kinase: ECL_00276; bifunctional aspartokinase / homoserine dehydrogenase 1: ECL_00814; bifunctional aspartokinase / homoserine dehydrogenase 2: ECL_05038.
- Sulfate => Adenylyl sulfate. ATP + Sulfate <=> Diphosphate + Adenylyl sulfate (R00529, EC 2.7.7.4). Catalysed by sulfate adenylyltransferase subunit 1: ECL_04100; sulfate adenylyltransferase subunit 2: ECL_04101.
- Pyruvate + L-Aspartate 4-semialdehyde => (2S,4S)-4-Hydroxy-2,3,4,5-tetrahydrodipicolinate. L-Aspartate 4-semialdehyde + Pyruvate <=> (2S,4S)-4-Hydroxy-2,3,4,5-tetrahydrodipicolinate + H2O (R10147, EC 4.3.3.7). Catalysed by 4-hydroxy-tetrahydrodipicolinate synthase: ECL_01999, ECL_03776, ECL_04461.
- (2S,4S)-4-Hydroxy-2,3,4,5-tetrahydrodipicolinate => 2,3,4,5-Tetrahydrodipicolinate. 2,3,4,5-Tetrahydrodipicolinate + NAD+ + H2O <=> (2S,4S)-4-Hydroxy-2,3,4,5-tetrahydrodipicolinate + NADH + H+ (R04198, EC 1.17.1.8). Catalysed by 4-hydroxy-tetrahydrodipicolinate reductase: ECL_00838.
- (2S,4S)-4-Hydroxy-2,3,4,5-tetrahydrodipicolinate => 2,3,4,5-Tetrahydrodipicolinate. 2,3,4,5-Tetrahydrodipicolinate + NADP+ + H2O <=> (2S,4S)-4-Hydroxy-2,3,4,5-tetrahydrodipicolinate + NADPH + H+ (R04199, EC 1.17.1.8). Catalysed by 4-hydroxy-tetrahydrodipicolinate reductase: ECL_00838.

Other genes on the map:
- ECL_02168: putative aspartate-semialdehyde dehydrogenase [K00133; EC 1.2.1.11]
- ECL_04795: aspartate-semialdehyde dehydrogenase Asd [K00133; EC 1.2.1.11]

This pathway is Monobactam biosynthesis - Enterobacter cloacae subsp. cloacae ATCC 13047.
KEGG pathway enc00261
Class: Metabolism > Biosynthesis of other secondary metabolites

Monobactams are beta-lactam antibiotics containing a monocyclic beta-lactam nucleus, which is structurally different from penicillin and cephalosporin core structures with another fused ring. This diagram shows biosynthesis of nocardicin A, a naturally occurring monobactam, via the pentapeptide formed by condensation of L-4-hydroxyphenylglycine (L-pHPG), L-arginine and L-serine. Other naturally occurring monobactams are also shown but the biosynthetic pathway is not yet fully characterized. Sulfazecin and other 3-aminomonobactamic acid derivatives are derived from serine or threonine, and tabtoxinine-beta-lactam is a phytotoxin. Aztreonam, a synthetic monobactam originally isolated as SQ 26,180 from Chromobacterium violaceum, is the first clinically used monobactam.
